Gastric triacylglycerol lipase (gene LIPF, UniProt P07098, HMDBP00236, locus 10q23.31); also called GL, Gastric lipase (part 23 of 28)

Organism: Homo sapiens

Associated metabolites:
TG(20:3n6/22:5(4Z,7Z,10Z,13Z,16Z)/22:5(4Z,7Z,10Z,13Z,16Z)); TG(20:3n6/22:5(4Z,7Z,10Z,13Z,16Z)/18:3(9Z,12Z,15Z)); TG(20:3n6/22:5(4Z,7Z,10Z,13Z,16Z)/18:4(6Z,9Z,12Z,15Z)); TG(20:3n6/22:5(4Z,7Z,10Z,13Z,16Z)/20:4(8Z,11Z,14Z,17Z)); TG(20:3n6/22:5(4Z,7Z,10Z,13Z,16Z)/20:5(5Z,8Z,11Z,14Z,17Z)); TG(20:3n6/22:5(4Z,7Z,10Z,13Z,16Z)/22:5(7Z,10Z,13Z,16Z,19Z)); TG(20:3n6/22:5(4Z,7Z,10Z,13Z,16Z)/22:6(4Z,7Z,10Z,13Z,16Z,19Z)); TG(20:3n6/22:5(4Z,7Z,10Z,13Z,16Z)/O-18:0); TG(20:3n6/18:3(9Z,12Z,15Z)/20:3n6); TG(20:3n6/18:3(9Z,12Z,15Z)/20:4(5Z,8Z,11Z,14Z)); TG(20:3n6/18:3(9Z,12Z,15Z)/22:2(13Z,16Z)); TG(20:3n6/18:3(9Z,12Z,15Z)/22:4(7Z,10Z,13Z,16Z)); TG(20:3n6/18:3(9Z,12Z,15Z)/22:5(4Z,7Z,10Z,13Z,16Z)); TG(20:3n6/18:3(9Z,12Z,15Z)/18:3(9Z,12Z,15Z)); TG(20:3n6/18:3(9Z,12Z,15Z)/18:4(6Z,9Z,12Z,15Z)); TG(20:3n6/18:3(9Z,12Z,15Z)/20:4(8Z,11Z,14Z,17Z)); TG(20:3n6/18:3(9Z,12Z,15Z)/20:5(5Z,8Z,11Z,14Z,17Z)); TG(20:3n6/18:3(9Z,12Z,15Z)/22:5(7Z,10Z,13Z,16Z,19Z)); TG(20:3n6/18:3(9Z,12Z,15Z)/22:6(4Z,7Z,10Z,13Z,16Z,19Z)); TG(20:3n6/18:3(9Z,12Z,15Z)/O-18:0); TG(20:3n6/18:4(6Z,9Z,12Z,15Z)/20:3n6); TG(20:3n6/18:4(6Z,9Z,12Z,15Z)/20:4(5Z,8Z,11Z,14Z)); TG(20:3n6/18:4(6Z,9Z,12Z,15Z)/22:2(13Z,16Z)); TG(20:3n6/18:4(6Z,9Z,12Z,15Z)/22:4(7Z,10Z,13Z,16Z)); TG(20:3n6/18:4(6Z,9Z,12Z,15Z)/22:5(4Z,7Z,10Z,13Z,16Z)); TG(20:3n6/18:4(6Z,9Z,12Z,15Z)/18:3(9Z,12Z,15Z)); TG(20:3n6/18:4(6Z,9Z,12Z,15Z)/18:4(6Z,9Z,12Z,15Z)); TG(20:3n6/18:4(6Z,9Z,12Z,15Z)/20:4(8Z,11Z,14Z,17Z)); TG(20:3n6/18:4(6Z,9Z,12Z,15Z)/20:5(5Z,8Z,11Z,14Z,17Z)); TG(20:3n6/18:4(6Z,9Z,12Z,15Z)/22:5(7Z,10Z,13Z,16Z,19Z)); TG(20:3n6/18:4(6Z,9Z,12Z,15Z)/22:6(4Z,7Z,10Z,13Z,16Z,19Z)); TG(20:3n6/18:4(6Z,9Z,12Z,15Z)/O-18:0); TG(20:3n6/20:4(8Z,11Z,14Z,17Z)/20:3n6); TG(20:3n6/20:4(8Z,11Z,14Z,17Z)/20:4(5Z,8Z,11Z,14Z)); TG(20:3n6/20:4(8Z,11Z,14Z,17Z)/22:2(13Z,16Z)); TG(20:3n6/20:4(8Z,11Z,14Z,17Z)/22:4(7Z,10Z,13Z,16Z)); TG(20:3n6/20:4(8Z,11Z,14Z,17Z)/22:5(4Z,7Z,10Z,13Z,16Z)); TG(20:3n6/20:4(8Z,11Z,14Z,17Z)/18:3(9Z,12Z,15Z)); TG(20:3n6/20:4(8Z,11Z,14Z,17Z)/18:4(6Z,9Z,12Z,15Z)); TG(20:3n6/20:4(8Z,11Z,14Z,17Z)/20:4(8Z,11Z,14Z,17Z)); TG(20:3n6/20:4(8Z,11Z,14Z,17Z)/20:5(5Z,8Z,11Z,14Z,17Z)); TG(20:3n6/20:4(8Z,11Z,14Z,17Z)/22:5(7Z,10Z,13Z,16Z,19Z)); TG(20:3n6/20:4(8Z,11Z,14Z,17Z)/22:6(4Z,7Z,10Z,13Z,16Z,19Z)); TG(20:3n6/20:4(8Z,11Z,14Z,17Z)/O-18:0); TG(20:3n6/20:5(5Z,8Z,11Z,14Z,17Z)/20:3n6); TG(20:3n6/20:5(5Z,8Z,11Z,14Z,17Z)/20:4(5Z,8Z,11Z,14Z)); TG(20:3n6/20:5(5Z,8Z,11Z,14Z,17Z)/22:2(13Z,16Z)); TG(20:3n6/20:5(5Z,8Z,11Z,14Z,17Z)/22:4(7Z,10Z,13Z,16Z)); TG(20:3n6/20:5(5Z,8Z,11Z,14Z,17Z)/22:5(4Z,7Z,10Z,13Z,16Z)); TG(20:3n6/20:5(5Z,8Z,11Z,14Z,17Z)/18:3(9Z,12Z,15Z)); TG(20:3n6/20:5(5Z,8Z,11Z,14Z,17Z)/18:4(6Z,9Z,12Z,15Z)); TG(20:3n6/20:5(5Z,8Z,11Z,14Z,17Z)/20:4(8Z,11Z,14Z,17Z)); TG(20:3n6/20:5(5Z,8Z,11Z,14Z,17Z)/20:5(5Z,8Z,11Z,14Z,17Z)); TG(20:3n6/20:5(5Z,8Z,11Z,14Z,17Z)/22:5(7Z,10Z,13Z,16Z,19Z)); TG(20:3n6/20:5(5Z,8Z,11Z,14Z,17Z)/22:6(4Z,7Z,10Z,13Z,16Z,19Z)); TG(20:3n6/20:5(5Z,8Z,11Z,14Z,17Z)/O-18:0); TG(20:3n6/22:5(7Z,10Z,13Z,16Z,19Z)/20:3n6); TG(20:3n6/22:5(7Z,10Z,13Z,16Z,19Z)/20:4(5Z,8Z,11Z,14Z)); TG(20:3n6/22:5(7Z,10Z,13Z,16Z,19Z)/22:2(13Z,16Z)); TG(20:3n6/22:5(7Z,10Z,13Z,16Z,19Z)/22:4(7Z,10Z,13Z,16Z)); TG(20:3n6/22:5(7Z,10Z,13Z,16Z,19Z)/22:5(4Z,7Z,10Z,13Z,16Z)); TG(20:3n6/22:5(7Z,10Z,13Z,16Z,19Z)/18:3(9Z,12Z,15Z)); TG(20:3n6/22:5(7Z,10Z,13Z,16Z,19Z)/18:4(6Z,9Z,12Z,15Z)); TG(20:3n6/22:5(7Z,10Z,13Z,16Z,19Z)/20:4(8Z,11Z,14Z,17Z)); TG(20:3n6/22:5(7Z,10Z,13Z,16Z,19Z)/20:5(5Z,8Z,11Z,14Z,17Z)); TG(20:3n6/22:5(7Z,10Z,13Z,16Z,19Z)/22:5(7Z,10Z,13Z,16Z,19Z)); TG(20:3n6/22:5(7Z,10Z,13Z,16Z,19Z)/22:6(4Z,7Z,10Z,13Z,16Z,19Z)); TG(20:3n6/22:5(7Z,10Z,13Z,16Z,19Z)/O-18:0); TG(20:3n6/22:6(4Z,7Z,10Z,13Z,16Z,19Z)/20:3n6); TG(20:3n6/22:6(4Z,7Z,10Z,13Z,16Z,19Z)/20:4(5Z,8Z,11Z,14Z)); TG(20:3n6/22:6(4Z,7Z,10Z,13Z,16Z,19Z)/22:2(13Z,16Z)); TG(20:3n6/22:6(4Z,7Z,10Z,13Z,16Z,19Z)/22:4(7Z,10Z,13Z,16Z)); TG(20:3n6/22:6(4Z,7Z,10Z,13Z,16Z,19Z)/22:5(4Z,7Z,10Z,13Z,16Z)); TG(20:3n6/22:6(4Z,7Z,10Z,13Z,16Z,19Z)/18:3(9Z,12Z,15Z)); TG(20:3n6/22:6(4Z,7Z,10Z,13Z,16Z,19Z)/18:4(6Z,9Z,12Z,15Z)); TG(20:3n6/22:6(4Z,7Z,10Z,13Z,16Z,19Z)/20:4(8Z,11Z,14Z,17Z)); TG(20:3n6/22:6(4Z,7Z,10Z,13Z,16Z,19Z)/20:5(5Z,8Z,11Z,14Z,17Z)); TG(20:3n6/22:6(4Z,7Z,10Z,13Z,16Z,19Z)/22:5(7Z,10Z,13Z,16Z,19Z)); TG(20:3n6/22:6(4Z,7Z,10Z,13Z,16Z,19Z)/22:6(4Z,7Z,10Z,13Z,16Z,19Z)); TG(20:3n6/22:6(4Z,7Z,10Z,13Z,16Z,19Z)/O-18:0); TG(20:3n6/O-18:0/20:3n6); TG(20:3n6/O-18:0/20:4(5Z,8Z,11Z,14Z)); TG(20:3n6/O-18:0/22:2(13Z,16Z)); TG(20:3n6/O-18:0/22:4(7Z,10Z,13Z,16Z)); TG(20:3n6/O-18:0/22:5(4Z,7Z,10Z,13Z,16Z)); TG(20:3n6/O-18:0/18:3(9Z,12Z,15Z)); TG(20:3n6/O-18:0/18:4(6Z,9Z,12Z,15Z)); TG(20:3n6/O-18:0/20:4(8Z,11Z,14Z,17Z)); TG(20:3n6/O-18:0/20:5(5Z,8Z,11Z,14Z,17Z)); TG(20:3n6/O-18:0/22:5(7Z,10Z,13Z,16Z,19Z)); TG(20:3n6/O-18:0/22:6(4Z,7Z,10Z,13Z,16Z,19Z)); TG(20:4(5Z,8Z,11Z,14Z)/14:0/22:2(13Z,16Z)); TG(20:4(5Z,8Z,11Z,14Z)/14:0/22:4(7Z,10Z,13Z,16Z)); TG(20:4(5Z,8Z,11Z,14Z)/14:0/22:5(4Z,7Z,10Z,13Z,16Z)); TG(20:4(5Z,8Z,11Z,14Z)/14:0/18:4(6Z,9Z,12Z,15Z)); TG(20:4(5Z,8Z,11Z,14Z)/14:0/20:4(8Z,11Z,14Z,17Z)); TG(20:4(5Z,8Z,11Z,14Z)/14:0/20:5(5Z,8Z,11Z,14Z,17Z)); TG(20:4(5Z,8Z,11Z,14Z)/14:0/22:5(7Z,10Z,13Z,16Z,19Z)); TG(20:4(5Z,8Z,11Z,14Z)/14:0/22:6(4Z,7Z,10Z,13Z,16Z,19Z)); TG(20:4(5Z,8Z,11Z,14Z)/14:0/O-18:0); TG(20:4(5Z,8Z,11Z,14Z)/15:0/20:4(5Z,8Z,11Z,14Z)); TG(20:4(5Z,8Z,11Z,14Z)/15:0/22:2(13Z,16Z)); TG(20:4(5Z,8Z,11Z,14Z)/15:0/22:4(7Z,10Z,13Z,16Z)); TG(20:4(5Z,8Z,11Z,14Z)/15:0/22:5(4Z,7Z,10Z,13Z,16Z)); TG(20:4(5Z,8Z,11Z,14Z)/15:0/18:3(9Z,12Z,15Z)); TG(20:4(5Z,8Z,11Z,14Z)/15:0/18:4(6Z,9Z,12Z,15Z)); TG(20:4(5Z,8Z,11Z,14Z)/15:0/20:4(8Z,11Z,14Z,17Z)); TG(20:4(5Z,8Z,11Z,14Z)/15:0/20:5(5Z,8Z,11Z,14Z,17Z)); TG(20:4(5Z,8Z,11Z,14Z)/15:0/22:5(7Z,10Z,13Z,16Z,19Z)); TG(20:4(5Z,8Z,11Z,14Z)/15:0/22:6(4Z,7Z,10Z,13Z,16Z,19Z)); TG(20:4(5Z,8Z,11Z,14Z)/15:0/O-18:0); TG(20:4(5Z,8Z,11Z,14Z)/16:0/20:4(5Z,8Z,11Z,14Z)); TG(20:4(5Z,8Z,11Z,14Z)/16:0/22:2(13Z,16Z)); TG(20:4(5Z,8Z,11Z,14Z)/16:0/22:4(7Z,10Z,13Z,16Z)); TG(20:4(5Z,8Z,11Z,14Z)/16:0/22:5(4Z,7Z,10Z,13Z,16Z)); TG(20:4(5Z,8Z,11Z,14Z)/16:0/18:4(6Z,9Z,12Z,15Z)); TG(20:4(5Z,8Z,11Z,14Z)/16:0/20:4(8Z,11Z,14Z,17Z)); TG(20:4(5Z,8Z,11Z,14Z)/16:0/20:5(5Z,8Z,11Z,14Z,17Z)); TG(20:4(5Z,8Z,11Z,14Z)/16:0/22:5(7Z,10Z,13Z,16Z,19Z)); TG(20:4(5Z,8Z,11Z,14Z)/16:0/O-18:0); TG(20:4(5Z,8Z,11Z,14Z)/18:0/20:4(5Z,8Z,11Z,14Z)); TG(20:4(5Z,8Z,11Z,14Z)/18:0/22:2(13Z,16Z)); TG(20:4(5Z,8Z,11Z,14Z)/18:0/22:4(7Z,10Z,13Z,16Z)); TG(20:4(5Z,8Z,11Z,14Z)/18:0/22:5(4Z,7Z,10Z,13Z,16Z)); TG(20:4(5Z,8Z,11Z,14Z)/18:0/18:4(6Z,9Z,12Z,15Z)); TG(20:4(5Z,8Z,11Z,14Z)/18:0/20:4(8Z,11Z,14Z,17Z)); TG(20:4(5Z,8Z,11Z,14Z)/18:0/20:5(5Z,8Z,11Z,14Z,17Z)); TG(20:4(5Z,8Z,11Z,14Z)/18:0/22:5(7Z,10Z,13Z,16Z,19Z)); TG(20:4(5Z,8Z,11Z,14Z)/18:0/22:6(4Z,7Z,10Z,13Z,16Z,19Z)); TG(20:4(5Z,8Z,11Z,14Z)/18:0/O-18:0); TG(20:4(5Z,8Z,11Z,14Z)/20:0/20:4(5Z,8Z,11Z,14Z)); TG(20:4(5Z,8Z,11Z,14Z)/20:0/22:2(13Z,16Z)); TG(20:4(5Z,8Z,11Z,14Z)/20:0/22:4(7Z,10Z,13Z,16Z)); TG(20:4(5Z,8Z,11Z,14Z)/20:0/22:5(4Z,7Z,10Z,13Z,16Z)); TG(20:4(5Z,8Z,11Z,14Z)/20:0/18:3(9Z,12Z,15Z)); TG(20:4(5Z,8Z,11Z,14Z)/20:0/18:4(6Z,9Z,12Z,15Z)); TG(20:4(5Z,8Z,11Z,14Z)/20:0/20:4(8Z,11Z,14Z,17Z)); TG(20:4(5Z,8Z,11Z,14Z)/20:0/20:5(5Z,8Z,11Z,14Z,17Z)); TG(20:4(5Z,8Z,11Z,14Z)/20:0/22:5(7Z,10Z,13Z,16Z,19Z)); TG(20:4(5Z,8Z,11Z,14Z)/20:0/22:6(4Z,7Z,10Z,13Z,16Z,19Z)); TG(20:4(5Z,8Z,11Z,14Z)/20:0/O-18:0); TG(20:4(5Z,8Z,11Z,14Z)/22:0/20:4(5Z,8Z,11Z,14Z)); TG(20:4(5Z,8Z,11Z,14Z)/22:0/22:2(13Z,16Z)); TG(20:4(5Z,8Z,11Z,14Z)/22:0/22:4(7Z,10Z,13Z,16Z)); TG(20:4(5Z,8Z,11Z,14Z)/22:0/22:5(4Z,7Z,10Z,13Z,16Z)); TG(20:4(5Z,8Z,11Z,14Z)/22:0/18:3(9Z,12Z,15Z)); TG(20:4(5Z,8Z,11Z,14Z)/22:0/18:4(6Z,9Z,12Z,15Z)); TG(20:4(5Z,8Z,11Z,14Z)/22:0/20:4(8Z,11Z,14Z,17Z)); TG(20:4(5Z,8Z,11Z,14Z)/22:0/20:5(5Z,8Z,11Z,14Z,17Z)); TG(20:4(5Z,8Z,11Z,14Z)/22:0/22:5(7Z,10Z,13Z,16Z,19Z)); TG(20:4(5Z,8Z,11Z,14Z)/22:0/22:6(4Z,7Z,10Z,13Z,16Z,19Z)); TG(20:4(5Z,8Z,11Z,14Z)/22:0/O-18:0); TG(20:4(5Z,8Z,11Z,14Z)/24:0/20:4(5Z,8Z,11Z,14Z)); TG(20:4(5Z,8Z,11Z,14Z)/24:0/22:2(13Z,16Z)); TG(20:4(5Z,8Z,11Z,14Z)/24:0/22:4(7Z,10Z,13Z,16Z)); TG(20:4(5Z,8Z,11Z,14Z)/24:0/22:5(4Z,7Z,10Z,13Z,16Z)); TG(20:4(5Z,8Z,11Z,14Z)/24:0/18:3(9Z,12Z,15Z)); TG(20:4(5Z,8Z,11Z,14Z)/24:0/18:4(6Z,9Z,12Z,15Z)); TG(20:4(5Z,8Z,11Z,14Z)/24:0/20:4(8Z,11Z,14Z,17Z)); TG(20:4(5Z,8Z,11Z,14Z)/24:0/20:5(5Z,8Z,11Z,14Z,17Z)); TG(20:4(5Z,8Z,11Z,14Z)/24:0/22:5(7Z,10Z,13Z,16Z,19Z)); TG(20:4(5Z,8Z,11Z,14Z)/24:0/22:6(4Z,7Z,10Z,13Z,16Z,19Z)); TG(20:4(5Z,8Z,11Z,14Z)/24:0/O-18:0); TG(20:4(5Z,8Z,11Z,14Z)/14:1(9Z)/20:4(5Z,8Z,11Z,14Z)); TG(20:4(5Z,8Z,11Z,14Z)/14:1(9Z)/22:2(13Z,16Z)); TG(20:4(5Z,8Z,11Z,14Z)/14:1(9Z)/22:4(7Z,10Z,13Z,16Z)); TG(20:4(5Z,8Z,11Z,14Z)/14:1(9Z)/22:5(4Z,7Z,10Z,13Z,16Z)); TG(20:4(5Z,8Z,11Z,14Z)/14:1(9Z)/18:3(9Z,12Z,15Z)); TG(20:4(5Z,8Z,11Z,14Z)/14:1(9Z)/18:4(6Z,9Z,12Z,15Z)); TG(20:4(5Z,8Z,11Z,14Z)/14:1(9Z)/20:4(8Z,11Z,14Z,17Z)); TG(20:4(5Z,8Z,11Z,14Z)/14:1(9Z)/20:5(5Z,8Z,11Z,14Z,17Z)); TG(20:4(5Z,8Z,11Z,14Z)/14:1(9Z)/22:5(7Z,10Z,13Z,16Z,19Z)); TG(20:4(5Z,8Z,11Z,14Z)/14:1(9Z)/22:6(4Z,7Z,10Z,13Z,16Z,19Z)); TG(20:4(5Z,8Z,11Z,14Z)/14:1(9Z)/O-18:0); TG(20:4(5Z,8Z,11Z,14Z)/16:1(9Z)/20:4(5Z,8Z,11Z,14Z)); TG(20:4(5Z,8Z,11Z,14Z)/16:1(9Z)/22:2(13Z,16Z)); TG(20:4(5Z,8Z,11Z,14Z)/16:1(9Z)/22:4(7Z,10Z,13Z,16Z)); TG(20:4(5Z,8Z,11Z,14Z)/16:1(9Z)/22:5(4Z,7Z,10Z,13Z,16Z)); TG(20:4(5Z,8Z,11Z,14Z)/16:1(9Z)/18:3(9Z,12Z,15Z)); TG(20:4(5Z,8Z,11Z,14Z)/16:1(9Z)/18:4(6Z,9Z,12Z,15Z)); TG(20:4(5Z,8Z,11Z,14Z)/16:1(9Z)/20:4(8Z,11Z,14Z,17Z)); TG(20:4(5Z,8Z,11Z,14Z)/16:1(9Z)/20:5(5Z,8Z,11Z,14Z,17Z)); TG(20:4(5Z,8Z,11Z,14Z)/16:1(9Z)/22:5(7Z,10Z,13Z,16Z,19Z)); TG(20:4(5Z,8Z,11Z,14Z)/16:1(9Z)/22:6(4Z,7Z,10Z,13Z,16Z,19Z)); TG(20:4(5Z,8Z,11Z,14Z)/16:1(9Z)/O-18:0); TG(20:4(5Z,8Z,11Z,14Z)/18:1(11Z)/22:2(13Z,16Z)); TG(20:4(5Z,8Z,11Z,14Z)/18:1(11Z)/22:4(7Z,10Z,13Z,16Z)); TG(20:4(5Z,8Z,11Z,14Z)/18:1(11Z)/22:5(4Z,7Z,10Z,13Z,16Z)); TG(20:4(5Z,8Z,11Z,14Z)/18:1(11Z)/18:3(9Z,12Z,15Z)); TG(20:4(5Z,8Z,11Z,14Z)/18:1(11Z)/18:4(6Z,9Z,12Z,15Z)); TG(20:4(5Z,8Z,11Z,14Z)/18:1(11Z)/20:4(8Z,11Z,14Z,17Z)); TG(20:4(5Z,8Z,11Z,14Z)/18:1(11Z)/20:5(5Z,8Z,11Z,14Z,17Z)); TG(20:4(5Z,8Z,11Z,14Z)/18:1(11Z)/22:5(7Z,10Z,13Z,16Z,19Z)); TG(20:4(5Z,8Z,11Z,14Z)/18:1(11Z)/22:6(4Z,7Z,10Z,13Z,16Z,19Z)); TG(20:4(5Z,8Z,11Z,14Z)/18:1(11Z)/O-18:0); TG(20:4(5Z,8Z,11Z,14Z)/18:1(9Z)/20:4(5Z,8Z,11Z,14Z)); TG(20:4(5Z,8Z,11Z,14Z)/18:1(9Z)/22:2(13Z,16Z)); TG(20:4(5Z,8Z,11Z,14Z)/18:1(9Z)/22:4(7Z,10Z,13Z,16Z)); TG(20:4(5Z,8Z,11Z,14Z)/18:1(9Z)/22:5(4Z,7Z,10Z,13Z,16Z)); TG(20:4(5Z,8Z,11Z,14Z)/18:1(9Z)/18:4(6Z,9Z,12Z,15Z)); TG(20:4(5Z,8Z,11Z,14Z)/18:1(9Z)/20:4(8Z,11Z,14Z,17Z)); TG(20:4(5Z,8Z,11Z,14Z)/18:1(9Z)/O-18:0); TG(20:4(5Z,8Z,11Z,14Z)/20:1(11Z)/20:4(5Z,8Z,11Z,14Z)); TG(20:4(5Z,8Z,11Z,14Z)/20:1(11Z)/22:2(13Z,16Z)); TG(20:4(5Z,8Z,11Z,14Z)/20:1(11Z)/22:4(7Z,10Z,13Z,16Z)); TG(20:4(5Z,8Z,11Z,14Z)/20:1(11Z)/22:5(4Z,7Z,10Z,13Z,16Z)); TG(20:4(5Z,8Z,11Z,14Z)/20:1(11Z)/18:3(9Z,12Z,15Z)); TG(20:4(5Z,8Z,11Z,14Z)/20:1(11Z)/18:4(6Z,9Z,12Z,15Z)); TG(20:4(5Z,8Z,11Z,14Z)/20:1(11Z)/20:4(8Z,11Z,14Z,17Z)); TG(20:4(5Z,8Z,11Z,14Z)/20:1(11Z)/20:5(5Z,8Z,11Z,14Z,17Z)); TG(20:4(5Z,8Z,11Z,14Z)/20:1(11Z)/22:5(7Z,10Z,13Z,16Z,19Z)); TG(20:4(5Z,8Z,11Z,14Z)/20:1(11Z)/22:6(4Z,7Z,10Z,13Z,16Z,19Z)); TG(20:4(5Z,8Z,11Z,14Z)/20:1(11Z)/O-18:0); TG(20:4(5Z,8Z,11Z,14Z)/20:3(5Z,8Z,11Z)/20:4(5Z,8Z,11Z,14Z)); TG(20:4(5Z,8Z,11Z,14Z)/20:3(5Z,8Z,11Z)/22:2(13Z,16Z)); TG(20:4(5Z,8Z,11Z,14Z)/20:3(5Z,8Z,11Z)/22:4(7Z,10Z,13Z,16Z)); TG(20:4(5Z,8Z,11Z,14Z)/20:3(5Z,8Z,11Z)/22:5(4Z,7Z,10Z,13Z,16Z)); TG(20:4(5Z,8Z,11Z,14Z)/20:3(5Z,8Z,11Z)/18:3(9Z,12Z,15Z)); TG(20:4(5Z,8Z,11Z,14Z)/20:3(5Z,8Z,11Z)/18:4(6Z,9Z,12Z,15Z)); TG(20:4(5Z,8Z,11Z,14Z)/20:3(5Z,8Z,11Z)/20:4(8Z,11Z,14Z,17Z)); TG(20:4(5Z,8Z,11Z,14Z)/20:3(5Z,8Z,11Z)/20:5(5Z,8Z,11Z,14Z,17Z)); TG(20:4(5Z,8Z,11Z,14Z)/20:3(5Z,8Z,11Z)/22:5(7Z,10Z,13Z,16Z,19Z)); TG(20:4(5Z,8Z,11Z,14Z)/20:3(5Z,8Z,11Z)/22:6(4Z,7Z,10Z,13Z,16Z,19Z)); TG(20:4(5Z,8Z,11Z,14Z)/20:3(5Z,8Z,11Z)/O-18:0); TG(20:4(5Z,8Z,11Z,14Z)/22:1(13Z)/20:4(5Z,8Z,11Z,14Z)); TG(20:4(5Z,8Z,11Z,14Z)/22:1(13Z)/22:2(13Z,16Z)); TG(20:4(5Z,8Z,11Z,14Z)/22:1(13Z)/22:4(7Z,10Z,13Z,16Z)); TG(20:4(5Z,8Z,11Z,14Z)/22:1(13Z)/22:5(4Z,7Z,10Z,13Z,16Z)); TG(20:4(5Z,8Z,11Z,14Z)/22:1(13Z)/18:3(9Z,12Z,15Z)); TG(20:4(5Z,8Z,11Z,14Z)/22:1(13Z)/18:4(6Z,9Z,12Z,15Z)); TG(20:4(5Z,8Z,11Z,14Z)/22:1(13Z)/20:4(8Z,11Z,14Z,17Z)); TG(20:4(5Z,8Z,11Z,14Z)/22:1(13Z)/20:5(5Z,8Z,11Z,14Z,17Z)); TG(20:4(5Z,8Z,11Z,14Z)/22:1(13Z)/22:5(7Z,10Z,13Z,16Z,19Z)); TG(20:4(5Z,8Z,11Z,14Z)/22:1(13Z)/22:6(4Z,7Z,10Z,13Z,16Z,19Z)); TG(20:4(5Z,8Z,11Z,14Z)/22:1(13Z)/O-18:0); TG(20:4(5Z,8Z,11Z,14Z)/24:1(15Z)/20:4(5Z,8Z,11Z,14Z)); TG(20:4(5Z,8Z,11Z,14Z)/24:1(15Z)/22:2(13Z,16Z)); TG(20:4(5Z,8Z,11Z,14Z)/24:1(15Z)/22:4(7Z,10Z,13Z,16Z)); TG(20:4(5Z,8Z,11Z,14Z)/24:1(15Z)/22:5(4Z,7Z,10Z,13Z,16Z)); TG(20:4(5Z,8Z,11Z,14Z)/24:1(15Z)/18:3(9Z,12Z,15Z)); TG(20:4(5Z,8Z,11Z,14Z)/24:1(15Z)/18:4(6Z,9Z,12Z,15Z)); TG(20:4(5Z,8Z,11Z,14Z)/24:1(15Z)/20:4(8Z,11Z,14Z,17Z)); TG(20:4(5Z,8Z,11Z,14Z)/24:1(15Z)/20:5(5Z,8Z,11Z,14Z,17Z)); TG(20:4(5Z,8Z,11Z,14Z)/24:1(15Z)/22:5(7Z,10Z,13Z,16Z,19Z)); TG(20:4(5Z,8Z,11Z,14Z)/24:1(15Z)/22:6(4Z,7Z,10Z,13Z,16Z,19Z)); TG(20:4(5Z,8Z,11Z,14Z)/24:1(15Z)/O-18:0); TG(20:4(5Z,8Z,11Z,14Z)/18:2(9Z,12Z)/20:4(5Z,8Z,11Z,14Z)); TG(20:4(5Z,8Z,11Z,14Z)/18:2(9Z,12Z)/22:2(13Z,16Z)); TG(20:4(5Z,8Z,11Z,14Z)/18:2(9Z,12Z)/22:4(7Z,10Z,13Z,16Z)); TG(20:4(5Z,8Z,11Z,14Z)/18:2(9Z,12Z)/22:5(4Z,7Z,10Z,13Z,16Z)); TG(20:4(5Z,8Z,11Z,14Z)/18:2(9Z,12Z)/18:4(6Z,9Z,12Z,15Z)); TG(20:4(5Z,8Z,11Z,14Z)/18:2(9Z,12Z)/20:4(8Z,11Z,14Z,17Z)); TG(20:4(5Z,8Z,11Z,14Z)/18:2(9Z,12Z)/O-18:0); TG(20:4(5Z,8Z,11Z,14Z)/18:3(6Z,9Z,12Z)/20:4(5Z,8Z,11Z,14Z)); TG(20:4(5Z,8Z,11Z,14Z)/18:3(6Z,9Z,12Z)/22:2(13Z,16Z)); TG(20:4(5Z,8Z,11Z,14Z)/18:3(6Z,9Z,12Z)/22:4(7Z,10Z,13Z,16Z)); TG(20:4(5Z,8Z,11Z,14Z)/18:3(6Z,9Z,12Z)/22:5(4Z,7Z,10Z,13Z,16Z)); TG(20:4(5Z,8Z,11Z,14Z)/18:3(6Z,9Z,12Z)/18:3(9Z,12Z,15Z)); TG(20:4(5Z,8Z,11Z,14Z)/18:3(6Z,9Z,12Z)/18:4(6Z,9Z,12Z,15Z)); TG(20:4(5Z,8Z,11Z,14Z)/18:3(6Z,9Z,12Z)/20:4(8Z,11Z,14Z,17Z)); TG(20:4(5Z,8Z,11Z,14Z)/18:3(6Z,9Z,12Z)/20:5(5Z,8Z,11Z,14Z,17Z)); TG(20:4(5Z,8Z,11Z,14Z)/18:3(6Z,9Z,12Z)/22:5(7Z,10Z,13Z,16Z,19Z)); TG(20:4(5Z,8Z,11Z,14Z)/18:3(6Z,9Z,12Z)/22:6(4Z,7Z,10Z,13Z,16Z,19Z)); TG(20:4(5Z,8Z,11Z,14Z)/18:3(6Z,9Z,12Z)/O-18:0); TG(20:4(5Z,8Z,11Z,14Z)/20:2n6/20:4(5Z,8Z,11Z,14Z)); TG(20:4(5Z,8Z,11Z,14Z)/20:2n6/22:2(13Z,16Z)); TG(20:4(5Z,8Z,11Z,14Z)/20:2n6/22:4(7Z,10Z,13Z,16Z)); TG(20:4(5Z,8Z,11Z,14Z)/20:2n6/22:5(4Z,7Z,10Z,13Z,16Z)); TG(20:4(5Z,8Z,11Z,14Z)/20:2n6/18:3(9Z,12Z,15Z)); TG(20:4(5Z,8Z,11Z,14Z)/20:2n6/18:4(6Z,9Z,12Z,15Z)); TG(20:4(5Z,8Z,11Z,14Z)/20:2n6/20:4(8Z,11Z,14Z,17Z)); TG(20:4(5Z,8Z,11Z,14Z)/20:2n6/20:5(5Z,8Z,11Z,14Z,17Z)); TG(20:4(5Z,8Z,11Z,14Z)/20:2n6/22:5(7Z,10Z,13Z,16Z,19Z)); TG(20:4(5Z,8Z,11Z,14Z)/20:2n6/22:6(4Z,7Z,10Z,13Z,16Z,19Z)); TG(20:4(5Z,8Z,11Z,14Z)/20:2n6/O-18:0); TG(20:4(5Z,8Z,11Z,14Z)/20:3n6/20:4(5Z,8Z,11Z,14Z)); TG(20:4(5Z,8Z,11Z,14Z)/20:3n6/22:2(13Z,16Z)); TG(20:4(5Z,8Z,11Z,14Z)/20:3n6/22:4(7Z,10Z,13Z,16Z)); TG(20:4(5Z,8Z,11Z,14Z)/20:3n6/22:5(4Z,7Z,10Z,13Z,16Z)); TG(20:4(5Z,8Z,11Z,14Z)/20:3n6/18:3(9Z,12Z,15Z)); TG(20:4(5Z,8Z,11Z,14Z)/20:3n6/18:4(6Z,9Z,12Z,15Z)); TG(20:4(5Z,8Z,11Z,14Z)/20:3n6/20:4(8Z,11Z,14Z,17Z)); TG(20:4(5Z,8Z,11Z,14Z)/20:3n6/20:5(5Z,8Z,11Z,14Z,17Z)); TG(20:4(5Z,8Z,11Z,14Z)/20:3n6/22:5(7Z,10Z,13Z,16Z,19Z)); TG(20:4(5Z,8Z,11Z,14Z)/20:3n6/22:6(4Z,7Z,10Z,13Z,16Z,19Z)); TG(20:4(5Z,8Z,11Z,14Z)/20:3n6/O-18:0); TG(20:4(5Z,8Z,11Z,14Z)/20:4(5Z,8Z,11Z,14Z)/22:2(13Z,16Z)); TG(20:4(5Z,8Z,11Z,14Z)/20:4(5Z,8Z,11Z,14Z)/22:4(7Z,10Z,13Z,16Z)); TG(20:4(5Z,8Z,11Z,14Z)/20:4(5Z,8Z,11Z,14Z)/22:5(4Z,7Z,10Z,13Z,16Z)); TG(20:4(5Z,8Z,11Z,14Z)/20:4(5Z,8Z,11Z,14Z)/18:4(6Z,9Z,12Z,15Z)); TG(20:4(5Z,8Z,11Z,14Z)/20:4(5Z,8Z,11Z,14Z)/20:4(8Z,11Z,14Z,17Z)); TG(20:4(5Z,8Z,11Z,14Z)/20:4(5Z,8Z,11Z,14Z)/20:5(5Z,8Z,11Z,14Z,17Z)); TG(20:4(5Z,8Z,11Z,14Z)/20:4(5Z,8Z,11Z,14Z)/22:5(7Z,10Z,13Z,16Z,19Z)); TG(20:4(5Z,8Z,11Z,14Z)/20:4(5Z,8Z,11Z,14Z)/O-18:0); TG(20:4(5Z,8Z,11Z,14Z)/22:2(13Z,16Z)/20:4(5Z,8Z,11Z,14Z)); TG(20:4(5Z,8Z,11Z,14Z)/22:2(13Z,16Z)/22:2(13Z,16Z)); TG(20:4(5Z,8Z,11Z,14Z)/22:2(13Z,16Z)/22:4(7Z,10Z,13Z,16Z)); TG(20:4(5Z,8Z,11Z,14Z)/22:2(13Z,16Z)/22:5(4Z,7Z,10Z,13Z,16Z)); TG(20:4(5Z,8Z,11Z,14Z)/22:2(13Z,16Z)/18:3(9Z,12Z,15Z)); TG(20:4(5Z,8Z,11Z,14Z)/22:2(13Z,16Z)/18:4(6Z,9Z,12Z,15Z)); TG(20:4(5Z,8Z,11Z,14Z)/22:2(13Z,16Z)/20:4(8Z,11Z,14Z,17Z)); TG(20:4(5Z,8Z,11Z,14Z)/22:2(13Z,16Z)/20:5(5Z,8Z,11Z,14Z,17Z)); TG(20:4(5Z,8Z,11Z,14Z)/22:2(13Z,16Z)/22:5(7Z,10Z,13Z,16Z,19Z)); TG(20:4(5Z,8Z,11Z,14Z)/22:2(13Z,16Z)/22:6(4Z,7Z,10Z,13Z,16Z,19Z)); TG(20:4(5Z,8Z,11Z,14Z)/22:2(13Z,16Z)/O-18:0); TG(20:4(5Z,8Z,11Z,14Z)/22:4(7Z,10Z,13Z,16Z)/20:4(5Z,8Z,11Z,14Z)); TG(20:4(5Z,8Z,11Z,14Z)/22:4(7Z,10Z,13Z,16Z)/22:2(13Z,16Z)); TG(20:4(5Z,8Z,11Z,14Z)/22:4(7Z,10Z,13Z,16Z)/22:4(7Z,10Z,13Z,16Z)); TG(20:4(5Z,8Z,11Z,14Z)/22:4(7Z,10Z,13Z,16Z)/22:5(4Z,7Z,10Z,13Z,16Z)); TG(20:4(5Z,8Z,11Z,14Z)/22:4(7Z,10Z,13Z,16Z)/18:3(9Z,12Z,15Z)); TG(20:4(5Z,8Z,11Z,14Z)/22:4(7Z,10Z,13Z,16Z)/18:4(6Z,9Z,12Z,15Z)); TG(20:4(5Z,8Z,11Z,14Z)/22:4(7Z,10Z,13Z,16Z)/20:4(8Z,11Z,14Z,17Z)); TG(20:4(5Z,8Z,11Z,14Z)/22:4(7Z,10Z,13Z,16Z)/20:5(5Z,8Z,11Z,14Z,17Z)); TG(20:4(5Z,8Z,11Z,14Z)/22:4(7Z,10Z,13Z,16Z)/22:5(7Z,10Z,13Z,16Z,19Z)); TG(20:4(5Z,8Z,11Z,14Z)/22:4(7Z,10Z,13Z,16Z)/22:6(4Z,7Z,10Z,13Z,16Z,19Z)); TG(20:4(5Z,8Z,11Z,14Z)/22:4(7Z,10Z,13Z,16Z)/O-18:0); TG(20:4(5Z,8Z,11Z,14Z)/22:5(4Z,7Z,10Z,13Z,16Z)/20:4(5Z,8Z,11Z,14Z)); TG(20:4(5Z,8Z,11Z,14Z)/22:5(4Z,7Z,10Z,13Z,16Z)/22:2(13Z,16Z)); TG(20:4(5Z,8Z,11Z,14Z)/22:5(4Z,7Z,10Z,13Z,16Z)/22:4(7Z,10Z,13Z,16Z)); TG(20:4(5Z,8Z,11Z,14Z)/22:5(4Z,7Z,10Z,13Z,16Z)/22:5(4Z,7Z,10Z,13Z,16Z)); TG(20:4(5Z,8Z,11Z,14Z)/22:5(4Z,7Z,10Z,13Z,16Z)/18:3(9Z,12Z,15Z)); TG(20:4(5Z,8Z,11Z,14Z)/22:5(4Z,7Z,10Z,13Z,16Z)/18:4(6Z,9Z,12Z,15Z)); TG(20:4(5Z,8Z,11Z,14Z)/22:5(4Z,7Z,10Z,13Z,16Z)/20:4(8Z,11Z,14Z,17Z)); TG(20:4(5Z,8Z,11Z,14Z)/22:5(4Z,7Z,10Z,13Z,16Z)/20:5(5Z,8Z,11Z,14Z,17Z)); TG(20:4(5Z,8Z,11Z,14Z)/22:5(4Z,7Z,10Z,13Z,16Z)/22:5(7Z,10Z,13Z,16Z,19Z)); TG(20:4(5Z,8Z,11Z,14Z)/22:5(4Z,7Z,10Z,13Z,16Z)/22:6(4Z,7Z,10Z,13Z,16Z,19Z)); TG(20:4(5Z,8Z,11Z,14Z)/22:5(4Z,7Z,10Z,13Z,16Z)/O-18:0); TG(20:4(5Z,8Z,11Z,14Z)/18:3(9Z,12Z,15Z)/20:4(5Z,8Z,11Z,14Z)); TG(20:4(5Z,8Z,11Z,14Z)/18:3(9Z,12Z,15Z)/22:2(13Z,16Z)); TG(20:4(5Z,8Z,11Z,14Z)/18:3(9Z,12Z,15Z)/22:4(7Z,10Z,13Z,16Z)); TG(20:4(5Z,8Z,11Z,14Z)/18:3(9Z,12Z,15Z)/22:5(4Z,7Z,10Z,13Z,16Z)); TG(20:4(5Z,8Z,11Z,14Z)/18:3(9Z,12Z,15Z)/18:3(9Z,12Z,15Z)); TG(20:4(5Z,8Z,11Z,14Z)/18:3(9Z,12Z,15Z)/18:4(6Z,9Z,12Z,15Z)); TG(20:4(5Z,8Z,11Z,14Z)/18:3(9Z,12Z,15Z)/20:4(8Z,11Z,14Z,17Z)); TG(20:4(5Z,8Z,11Z,14Z)/18:3(9Z,12Z,15Z)/20:5(5Z,8Z,11Z,14Z,17Z)); TG(20:4(5Z,8Z,11Z,14Z)/18:3(9Z,12Z,15Z)/22:5(7Z,10Z,13Z,16Z,19Z)); TG(20:4(5Z,8Z,11Z,14Z)/18:3(9Z,12Z,15Z)/22:6(4Z,7Z,10Z,13Z,16Z,19Z)); TG(20:4(5Z,8Z,11Z,14Z)/18:3(9Z,12Z,15Z)/O-18:0); TG(20:4(5Z,8Z,11Z,14Z)/18:4(6Z,9Z,12Z,15Z)/20:4(5Z,8Z,11Z,14Z)); TG(20:4(5Z,8Z,11Z,14Z)/18:4(6Z,9Z,12Z,15Z)/22:2(13Z,16Z)); TG(20:4(5Z,8Z,11Z,14Z)/18:4(6Z,9Z,12Z,15Z)/22:4(7Z,10Z,13Z,16Z)); TG(20:4(5Z,8Z,11Z,14Z)/18:4(6Z,9Z,12Z,15Z)/22:5(4Z,7Z,10Z,13Z,16Z)); TG(20:4(5Z,8Z,11Z,14Z)/18:4(6Z,9Z,12Z,15Z)/18:3(9Z,12Z,15Z)); TG(20:4(5Z,8Z,11Z,14Z)/18:4(6Z,9Z,12Z,15Z)/18:4(6Z,9Z,12Z,15Z)); TG(20:4(5Z,8Z,11Z,14Z)/18:4(6Z,9Z,12Z,15Z)/20:4(8Z,11Z,14Z,17Z)); TG(20:4(5Z,8Z,11Z,14Z)/18:4(6Z,9Z,12Z,15Z)/20:5(5Z,8Z,11Z,14Z,17Z)); TG(20:4(5Z,8Z,11Z,14Z)/18:4(6Z,9Z,12Z,15Z)/22:5(7Z,10Z,13Z,16Z,19Z)); TG(20:4(5Z,8Z,11Z,14Z)/18:4(6Z,9Z,12Z,15Z)/22:6(4Z,7Z,10Z,13Z,16Z,19Z)); TG(20:4(5Z,8Z,11Z,14Z)/18:4(6Z,9Z,12Z,15Z)/O-18:0); TG(20:4(5Z,8Z,11Z,14Z)/20:4(8Z,11Z,14Z,17Z)/20:4(5Z,8Z,11Z,14Z)); TG(20:4(5Z,8Z,11Z,14Z)/20:4(8Z,11Z,14Z,17Z)/22:2(13Z,16Z)); TG(20:4(5Z,8Z,11Z,14Z)/20:4(8Z,11Z,14Z,17Z)/22:4(7Z,10Z,13Z,16Z)); TG(20:4(5Z,8Z,11Z,14Z)/20:4(8Z,11Z,14Z,17Z)/22:5(4Z,7Z,10Z,13Z,16Z)); TG(20:4(5Z,8Z,11Z,14Z)/20:4(8Z,11Z,14Z,17Z)/18:3(9Z,12Z,15Z)); TG(20:4(5Z,8Z,11Z,14Z)/20:4(8Z,11Z,14Z,17Z)/18:4(6Z,9Z,12Z,15Z)); TG(20:4(5Z,8Z,11Z,14Z)/20:4(8Z,11Z,14Z,17Z)/20:4(8Z,11Z,14Z,17Z)); TG(20:4(5Z,8Z,11Z,14Z)/20:4(8Z,11Z,14Z,17Z)/20:5(5Z,8Z,11Z,14Z,17Z)); TG(20:4(5Z,8Z,11Z,14Z)/20:4(8Z,11Z,14Z,17Z)/22:5(7Z,10Z,13Z,16Z,19Z)); TG(20:4(5Z,8Z,11Z,14Z)/20:4(8Z,11Z,14Z,17Z)/22:6(4Z,7Z,10Z,13Z,16Z,19Z)); TG(20:4(5Z,8Z,11Z,14Z)/20:4(8Z,11Z,14Z,17Z)/O-18:0); TG(20:4(5Z,8Z,11Z,14Z)/20:5(5Z,8Z,11Z,14Z,17Z)/20:4(5Z,8Z,11Z,14Z)); TG(20:4(5Z,8Z,11Z,14Z)/20:5(5Z,8Z,11Z,14Z,17Z)/22:2(13Z,16Z)); TG(20:4(5Z,8Z,11Z,14Z)/20:5(5Z,8Z,11Z,14Z,17Z)/22:4(7Z,10Z,13Z,16Z)); TG(20:4(5Z,8Z,11Z,14Z)/20:5(5Z,8Z,11Z,14Z,17Z)/22:5(4Z,7Z,10Z,13Z,16Z)); TG(20:4(5Z,8Z,11Z,14Z)/20:5(5Z,8Z,11Z,14Z,17Z)/18:3(9Z,12Z,15Z)); TG(20:4(5Z,8Z,11Z,14Z)/20:5(5Z,8Z,11Z,14Z,17Z)/18:4(6Z,9Z,12Z,15Z)); TG(20:4(5Z,8Z,11Z,14Z)/20:5(5Z,8Z,11Z,14Z,17Z)/20:4(8Z,11Z,14Z,17Z)); TG(20:4(5Z,8Z,11Z,14Z)/20:5(5Z,8Z,11Z,14Z,17Z)/20:5(5Z,8Z,11Z,14Z,17Z)); TG(20:4(5Z,8Z,11Z,14Z)/20:5(5Z,8Z,11Z,14Z,17Z)/22:5(7Z,10Z,13Z,16Z,19Z)); TG(20:4(5Z,8Z,11Z,14Z)/20:5(5Z,8Z,11Z,14Z,17Z)/22:6(4Z,7Z,10Z,13Z,16Z,19Z)); TG(20:4(5Z,8Z,11Z,14Z)/20:5(5Z,8Z,11Z,14Z,17Z)/O-18:0); TG(20:4(5Z,8Z,11Z,14Z)/22:5(7Z,10Z,13Z,16Z,19Z)/20:4(5Z,8Z,11Z,14Z)); TG(20:4(5Z,8Z,11Z,14Z)/22:5(7Z,10Z,13Z,16Z,19Z)/22:2(13Z,16Z)); TG(20:4(5Z,8Z,11Z,14Z)/22:5(7Z,10Z,13Z,16Z,19Z)/22:4(7Z,10Z,13Z,16Z)); TG(20:4(5Z,8Z,11Z,14Z)/22:5(7Z,10Z,13Z,16Z,19Z)/22:5(4Z,7Z,10Z,13Z,16Z)); TG(20:4(5Z,8Z,11Z,14Z)/22:5(7Z,10Z,13Z,16Z,19Z)/18:3(9Z,12Z,15Z)); TG(20:4(5Z,8Z,11Z,14Z)/22:5(7Z,10Z,13Z,16Z,19Z)/18:4(6Z,9Z,12Z,15Z)); TG(20:4(5Z,8Z,11Z,14Z)/22:5(7Z,10Z,13Z,16Z,19Z)/20:4(8Z,11Z,14Z,17Z)); TG(20:4(5Z,8Z,11Z,14Z)/22:5(7Z,10Z,13Z,16Z,19Z)/20:5(5Z,8Z,11Z,14Z,17Z)); TG(20:4(5Z,8Z,11Z,14Z)/22:5(7Z,10Z,13Z,16Z,19Z)/22:5(7Z,10Z,13Z,16Z,19Z)); TG(20:4(5Z,8Z,11Z,14Z)/22:5(7Z,10Z,13Z,16Z,19Z)/22:6(4Z,7Z,10Z,13Z,16Z,19Z)); TG(20:4(5Z,8Z,11Z,14Z)/22:5(7Z,10Z,13Z,16Z,19Z)/O-18:0); TG(20:4(5Z,8Z,11Z,14Z)/22:6(4Z,7Z,10Z,13Z,16Z,19Z)/20:4(5Z,8Z,11Z,14Z)); TG(20:4(5Z,8Z,11Z,14Z)/22:6(4Z,7Z,10Z,13Z,16Z,19Z)/22:2(13Z,16Z)); TG(20:4(5Z,8Z,11Z,14Z)/22:6(4Z,7Z,10Z,13Z,16Z,19Z)/22:4(7Z,10Z,13Z,16Z)); TG(20:4(5Z,8Z,11Z,14Z)/22:6(4Z,7Z,10Z,13Z,16Z,19Z)/22:5(4Z,7Z,10Z,13Z,16Z)); TG(20:4(5Z,8Z,11Z,14Z)/22:6(4Z,7Z,10Z,13Z,16Z,19Z)/18:3(9Z,12Z,15Z)); TG(20:4(5Z,8Z,11Z,14Z)/22:6(4Z,7Z,10Z,13Z,16Z,19Z)/18:4(6Z,9Z,12Z,15Z)); TG(20:4(5Z,8Z,11Z,14Z)/22:6(4Z,7Z,10Z,13Z,16Z,19Z)/20:4(8Z,11Z,14Z,17Z)); TG(20:4(5Z,8Z,11Z,14Z)/22:6(4Z,7Z,10Z,13Z,16Z,19Z)/20:5(5Z,8Z,11Z,14Z,17Z)); TG(20:4(5Z,8Z,11Z,14Z)/22:6(4Z,7Z,10Z,13Z,16Z,19Z)/22:5(7Z,10Z,13Z,16Z,19Z)); TG(20:4(5Z,8Z,11Z,14Z)/22:6(4Z,7Z,10Z,13Z,16Z,19Z)/22:6(4Z,7Z,10Z,13Z,16Z,19Z)); TG(20:4(5Z,8Z,11Z,14Z)/22:6(4Z,7Z,10Z,13Z,16Z,19Z)/O-18:0); TG(20:4(5Z,8Z,11Z,14Z)/O-18:0/20:4(5Z,8Z,11Z,14Z)); TG(20:4(5Z,8Z,11Z,14Z)/O-18:0/22:2(13Z,16Z)); TG(20:4(5Z,8Z,11Z,14Z)/O-18:0/22:4(7Z,10Z,13Z,16Z)); TG(20:4(5Z,8Z,11Z,14Z)/O-18:0/22:5(4Z,7Z,10Z,13Z,16Z)); TG(20:4(5Z,8Z,11Z,14Z)/O-18:0/18:3(9Z,12Z,15Z)); TG(20:4(5Z,8Z,11Z,14Z)/O-18:0/18:4(6Z,9Z,12Z,15Z)); TG(20:4(5Z,8Z,11Z,14Z)/O-18:0/20:4(8Z,11Z,14Z,17Z))